One subsystem of iJO1366 (dn8-bit/Muacc), a genome-scale metabolic model of Escherichia coli str. K-12 substr. MG1655: 71 reactions and 56 genes.

1. enterobacterial common antigen transferase (flippase, cytoplasm to periplasm)
   Undecaprenyl-diphospho N-acetylglucosamine-N-acetylmannosaminuronate-N-acetamido-4,6-dideoxy-D-galactose [cytoplasm] => Undecaprenyl-diphospho N-acetylglucosamine-N-acetylmannosaminuronate-N-acetamido-4,6-dideoxy-D-galactose [periplasm]
   Genes: wzxE

2. enterobacterial common antigen polymerase (periplasm)
   Undecaprenyl-diphospho N-acetylglucosamine-N-acetylmannosaminuronate-N-acetamido-4,6-dideoxy-D-galactose + (enterobacterial common antigen)x3 undecaprenyl-diphosphate => (enterobacterial common antigen)x4 undecaprenyl-diphosphate + Undecaprenyl diphosphate + H+  (periplasm)
   Genes: wzyE and wzzE

3. enterobacterial common antigen (x4) O-antigen ligase (periplasm)
   (enterobacterial common antigen)x4 undecaprenyl-diphosphate + core oligosaccharide lipid A => Undecaprenyl diphosphate + (enterobacterial common antigen)x4 core oligosaccharide lipid A + H+  (periplasm)
   Genes: waaL

4. enterobacterial common antigen (x4) core oligosaccharide lipid A transport via ABC system (periplasm to extracellular)
   ATP [cytoplasm] + (enterobacterial common antigen)x4 core oligosaccharide lipid A [periplasm] + H2O [cytoplasm] => H+ [cytoplasm] + (enterobacterial common antigen)x4 core oligosaccharide lipid A [extracellular] + Phosphate [cytoplasm] + ADP [cytoplasm]
   Genes: (((lptA and lptB) and lptC) and lptF) and lptG

5. Lipid A core kinase (periplasm)
   Undecaprenyl diphosphate + core oligosaccharide lipid A => Undecaprenyl phosphate + core oligosaccharide lipid A diphosphate  (periplasm)
   Genes: lpxT

6. core oligosaccharide lipid A diphosphate transport via ABC system (periplasm to extracellular)
   ATP [cytoplasm] + H2O [cytoplasm] + core oligosaccharide lipid A diphosphate [periplasm] => core oligosaccharide lipid A diphosphate [extracellular] + H+ [cytoplasm] + Phosphate [cytoplasm] + ADP [cytoplasm]
   Genes: (((lptA and lptB) and lptC) and lptF) and lptG

7. undecaprenyl phosphate transport (cytoplasm to periplasm)
   Undecaprenyl phosphate [periplasm] => Undecaprenyl phosphate [cytoplasm]

8. undecaprenyl phosphate-L-Ara4FN transferase
   uridine 5''-diphospho-{beta}-4-deoxy-4-formamido-L-arabinose + Undecaprenyl phosphate => undecaprenyl phosphate-4-amino-4-formyl-L-arabinose + UDP  (cytoplasm)
   Genes: arnC

9. undecaprenyl phosphate-L-Ara4FN formylase
   H2O + undecaprenyl phosphate-4-amino-4-formyl-L-arabinose => Formate + undecaprenyl phosphate-4-amino-4-deoxy-L-arabinose  (cytoplasm)
   Genes: arnD

10. transport (cytoplasm to periplasm)
   undecaprenyl phosphate-4-amino-4-deoxy-L-arabinose [cytoplasm] => undecaprenyl phosphate-4-amino-4-deoxy-L-arabinose [periplasm]
   Genes: arnE and arnF

11. 4-amino-4-deoxy-L-arabinotransferase (LPS lipid A modification, periplasmic face of membrane))
   core oligosaccharide lipid A + undecaprenyl phosphate-4-amino-4-deoxy-L-arabinose => 4-Amino-4-deoxy-L-arabinose modified core oligosaccharide lipid A + Undecaprenyl phosphate  (periplasm)
   Genes: arnT

12. arabinose modified core oligosaccharide lipid A transport via ABC system (periplasm to extracellular)
   4-Amino-4-deoxy-L-arabinose modified core oligosaccharide lipid A [periplasm] + ATP [cytoplasm] + H2O [cytoplasm] => H+ [cytoplasm] + 4-Amino-4-deoxy-L-arabinose modified core oligosaccharide lipid A [extracellular] + Phosphate [cytoplasm] + ADP [cytoplasm]
   Genes: (((lptA and lptB) and lptC) and lptF) and lptG

13. enterobacterial common antigen polymerase (periplasm)
   2 Undecaprenyl-diphospho N-acetylglucosamine-N-acetylmannosaminuronate-N-acetamido-4,6-dideoxy-D-galactose => Undecaprenyl diphosphate + (enterobacterial common antigen)x2 undecaprenyl-diphosphate + H+  (periplasm)
   Genes: wzyE and wzzE

14. enterobacterial common antigen polymerase (periplasm)
   Undecaprenyl-diphospho N-acetylglucosamine-N-acetylmannosaminuronate-N-acetamido-4,6-dideoxy-D-galactose + (enterobacterial common antigen)x2 undecaprenyl-diphosphate => Undecaprenyl diphosphate + (enterobacterial common antigen)x3 undecaprenyl-diphosphate + H+  (periplasm)
   Genes: wzyE and wzzE

15. UDP-glucuronate C-4'' decarboxylase, EC 1.1.1.305
   UDP-D-glucuronate + NAD+ => UDP-4-keto-pyranose + NADH + CO2  (cytoplasm)
   Genes: arnA

16. UDP-4''-ketopentose:UDP-4-amino-4-deoxy-L-arabinose aminotransferase, EC 2.6.1.87
   UDP-4-keto-pyranose + L-Glutamate <=> uridine 5''-diphospho-{beta}-4-deoxy-4-amino-L-arabinose + 2-Oxoglutarate  (cytoplasm)
   Genes: arnB

17. UDP-L-Ara4N formyltransferase, EC 2.1.2.13
   10-Formyltetrahydrofolate + uridine 5''-diphospho-{beta}-4-deoxy-4-amino-L-arabinose => H+ + uridine 5''-diphospho-{beta}-4-deoxy-4-formamido-L-arabinose + 5,6,7,8-Tetrahydrofolate  (cytoplasm)
   Genes: arnA

18. 3-deoxy -D-manno-octulosonic -acid 8-phosphate synthase, EC 4.1.2.16
   D-Arabinose 5-phosphate + H2O + Phosphoenolpyruvate => 3-Deoxy-D-manno-octulosonate 8-phosphate + Phosphate  (cytoplasm)
   Genes: kdsA

19. 3-deoxy-manno-octulosonate-8-phosphatase, EC 3.1.3.45
   H2O + 3-Deoxy-D-manno-octulosonate 8-phosphate => 3-Deoxy-D-manno-2-octulosonate + Phosphate  (cytoplasm)
   Genes: kdsC

20. 3-deoxy-manno-octulosonate cytidylyltransferase, EC 2.7.7.38
   CTP + 3-Deoxy-D-manno-2-octulosonate => Diphosphate + CMP-3-deoxy-D-manno-octulosonate  (cytoplasm)
   Genes: kdsB

21. 3-deoxy-D-manno-octulosonic acid transferase, EC 2.4.99.12
   CMP-3-deoxy-D-manno-octulosonate + 2,3,2'3'-Tetrakis(beta-hydroxymyristoyl)-D-glucosaminyl-1,6-beta-D-glucosamine 1,4'-bisphosphate => H+ + KDO-lipid IV(A) + CMP  (cytoplasm)
   Genes: waaA

22. 3-deoxy-D-manno-octulosonic acid transferase, EC 2.4.99.13
   CMP-3-deoxy-D-manno-octulosonate + KDO-lipid IV(A) => H+ + CMP + KDO(2)-lipid IV(A)  (cytoplasm)
   Genes: waaA

23. Endotoxin Synthesis (palmitoleoyl ACP)
   cis-hexadec-9-enoyl-[acyl-carrier protein] (n-C16:1) + KDO(2)-lipid IV(A) => KDO(2)-lipid IV(A) with palmitoleoyl + acyl carrier protein  (cytoplasm)
   Genes: lpxP

24. UDP-N-acetylglucosamine acyltransferase, EC 2.3.1.129
   (R)-3-Hydroxytetradecanoyl-[acyl-carrier protein] + UDP-N-acetyl-D-glucosamine <=> UDP-3-O-(3-hydroxytetradecanoyl)-N-acetylglucosamine + acyl carrier protein  (cytoplasm)
   Genes: acpP and lpxA

25. UDP-3-O-acetylglucosamine deacetylase, EC 3.5.1.108
   UDP-3-O-(3-hydroxytetradecanoyl)-N-acetylglucosamine + H2O => Acetate + UDP-3-O-(3-hydroxytetradecanoyl)-D-glucosamine  (cytoplasm)
   Genes: lpxC

26. UDP-3-O-(3-hydroxymyristoyl)glucosamine acyltransferase, EC 2.3.1.191
   (R)-3-Hydroxytetradecanoyl-[acyl-carrier protein] + UDP-3-O-(3-hydroxytetradecanoyl)-D-glucosamine => H+ + UDP-2,3-bis(3-hydroxytetradecanoyl)glucosamine + acyl carrier protein  (cytoplasm)
   Genes: lpxD

27. Lipid A disaccaride synthase, EC 2.4.1.182
   UDP-2,3-bis(3-hydroxytetradecanoyl)glucosamine + 2,3-Bis(3-hydroxytetradecanoyl)-beta-D-glucosaminyl 1-phosphate => H+ + Lipid A Disaccharide + UDP  (cytoplasm)
   Genes: lpxB

28. Tetraacyldisaccharide 4'kinase, EC 2.7.1.130
   ATP + Lipid A Disaccharide => H+ + 2,3,2'3'-Tetrakis(beta-hydroxymyristoyl)-D-glucosaminyl-1,6-beta-D-glucosamine 1,4'-bisphosphate + ADP  (cytoplasm)
   Genes: lpxK

29. UDP-sugar hydrolase, EC 3.6.1.54
   H2O + UDP-2,3-bis(3-hydroxytetradecanoyl)glucosamine => 2 H+ + UMP + 2,3-Bis(3-hydroxytetradecanoyl)-beta-D-glucosaminyl 1-phosphate  (cytoplasm)
   Genes: lpxH

30. Endotoxin Synthesis (myristoyl transferase)
   Myristoyl-ACP (n-C14:0ACP) + KDO(2)-lipid IV(A) with palmitoleoyl => cold adapted KDO(2)-lipid (A) + acyl carrier protein  (cytoplasm)
   Genes: lpxM

31. lipid (cold) A transport via ABC system (periplasm)
   ATP [cytoplasm] + cold adapted KDO(2)-lipid (A) [cytoplasm] + H2O [cytoplasm] => H+ [cytoplasm] + cold adapted KDO(2)-lipid (A) [periplasm] + Phosphate [cytoplasm] + ADP [cytoplasm]
   Genes: msbA

32. cold lipid A transport via ABC system (periplasm to extracellular)
   cold adapted KDO(2)-lipid (A) [periplasm] + ATP [cytoplasm] + H2O [cytoplasm] => H+ [cytoplasm] + cold adapted KDO(2)-lipid (A) [extracellular] + Phosphate [cytoplasm] + ADP [cytoplasm]
   Genes: (((lptA and lptB) and lptC) and lptF) and lptG

33. Endotoxin Synthesis (lauroyl transferase), EC 2.3.1.241
   KDO(2)-lipid IV(A) + Dodecanoyl-ACP (n-C12:0ACP) => KDO(2)-lipid IV(A) with laurate + acyl carrier protein  (cytoplasm)
   Genes: lpxL

34. Endotoxin Synthesis (myristoyl transferase), EC 2.3.1.243
   Myristoyl-ACP (n-C14:0ACP) + KDO(2)-lipid IV(A) with laurate => KDO(2)-lipid (A) + acyl carrier protein  (cytoplasm)
   Genes: lpxM

35. heptosyltransferase I (LPS core synthesis), EC 2.4
   ADP-L-glycero-D-manno-heptose + KDO(2)-lipid (A) => H+ + heptosyl-kdo2-lipidA + ADP  (cytoplasm)
   Genes: waaC

36. heptosyltransferase II (LPS core synthesis), EC 2
   ADP-L-glycero-D-manno-heptose + heptosyl-kdo2-lipidA => heptosyl-heptosyl-kdo2-lipidA + H+ + ADP  (cytoplasm)
   Genes: waaF

37. LPS heptose kinase I (LPS core synthesis)
   heptosyl-heptosyl-kdo2-lipidA + ATP => H+ + phospho-heptosyl-heptosyl-kdo2-lipidA + ADP  (cytoplasm)
   Genes: waaP

38. heptosyltransferase III (LPS core synthesis)
   ADP-L-glycero-D-manno-heptose + phospho-heptosyl-heptosyl-kdo2-lipidA => heptosyl-phospho-heptosyl-heptosyl-kdo2-lipidA + H+ + ADP  (cytoplasm)
   Genes: waaQ

39. LPS heptose kinase II (LPS core synthesis)
   heptosyl-phospho-heptosyl-heptosyl-kdo2-lipidA + ATP => H+ + phospho-heptosyl-phospho-heptosyl-heptosyl-kdo2-lipidA + ADP  (cytoplasm)
   Genes: waaY

40. 3-deoxy-D-manno-octulosonic acid transferase III (LPS core biosynthesis)
   CMP-3-deoxy-D-manno-octulosonate + phospho-heptosyl-phospho-heptosyl-heptosyl-kdo2-lipidA => kdo-phospho-heptosyl-phospho-heptosyl-heptosyl-kdo2-lipidA + H+ + CMP  (cytoplasm)
   Genes: waaZ

41. rhamnosyltransferase I (LPS core biosynthesis)
   kdo-phospho-heptosyl-phospho-heptosyl-heptosyl-kdo2-lipidA + dTDP-L-rhamnose => dTDP + H+ + inner core oligosaccharide lipid A (E coli)  (cytoplasm)
   Genes: waaS

42. glucosyltransferase I (LPS core synthesis)
   UDPglucose + inner core oligosaccharide lipid A (E coli) => H+ + glucosyl-inner core oligosaccharide lipid A + UDP  (cytoplasm)
   Genes: waaG

43. galactosyltransferase I (LPS core synthesis)
   glucosyl-inner core oligosaccharide lipid A + UDPglucose => H+ + galactosyl-glucosyl-inner core oligosaccharide lipid A + UDP  (cytoplasm)
   Genes: waaB

44. glucosyltransferase II (LPS core synthesis)
   UDPglucose + galactosyl-glucosyl-inner core oligosaccharide lipid A => H+ + glucosyl-galactosyl-glucosyl-inner core oligosaccharide lipid A + UDP  (cytoplasm)
   Genes: waaO

45. glucosyltransferase III (LPS core synthesis)
   UDPglucose + glucosyl-galactosyl-glucosyl-inner core oligosaccharide lipid A => glucosyl-glucosyl-galactosyl-glucosyl-inner core oligosaccharide lipid A + H+ + UDP  (cytoplasm)
   Genes: waaJ

46. heptosyltransferase IV (LPS core synthesis), EC 2.4.1.56
   glucosyl-glucosyl-galactosyl-glucosyl-inner core oligosaccharide lipid A + ADP-L-glycero-D-manno-heptose => H+ + core oligosaccharide lipid A + ADP  (cytoplasm)
   Genes: waaU

47. core oligosaccharide lipid A transport via ABC system (periplasm)
   ATP [cytoplasm] + H2O [cytoplasm] + core oligosaccharide lipid A [cytoplasm] => H+ [cytoplasm] + core oligosaccharide lipid A [periplasm] + Phosphate [cytoplasm] + ADP [cytoplasm]
   Genes: msbA

48. O16 anitgen (x4) ligase (periplasm)
   core oligosaccharide lipid A + (O16 antigen)x4 undecaprenyl diphosphate => (O16 antigen)x4 core oligosaccharide lipid A + Undecaprenyl diphosphate + H+  (periplasm)
   Genes: waaL

49. O16 antigen (x4) core oligosaccharide lipid A transport via ABC system (periplasm to extracellular)
   (O16 antigen)x4 core oligosaccharide lipid A [periplasm] + ATP [cytoplasm] + H2O [cytoplasm] => (O16 antigen)x4 core oligosaccharide lipid A [extracellular] + H+ [cytoplasm] + Phosphate [cytoplasm] + ADP [cytoplasm]
   Genes: (((lptA and lptB) and lptC) and lptF) and lptG

50. core oligosaccharide lipid A transport via ABC system (periplasm to extracellular)
   ATP [cytoplasm] + core oligosaccharide lipid A [periplasm] + H2O [cytoplasm] => H+ [cytoplasm] + core oligosaccharide lipid A [extracellular] + Phosphate [cytoplasm] + ADP [cytoplasm]
   Genes: (((lptA and lptB) and lptC) and lptF) and lptG

51. core oligosaccharide lipid A:hexadecanoate transferase (n-C16:0) (extracellular membrane)
   Hexadecanoate (n-C16:0) + H+ + core oligosaccharide lipid A => H2O + hepta-acylated core oligosaccharide lipid A (E. coli)  (extracellular)
   Genes: pagP

52. lipid A transport via ABC system (periplasm)
   KDO(2)-lipid (A) [cytoplasm] + ATP [cytoplasm] + H2O [cytoplasm] => KDO(2)-lipid (A) [periplasm] + H+ [cytoplasm] + Phosphate [cytoplasm] + ADP [cytoplasm]
   Genes: msbA

53. phosphoethanolamine transferase (c-C16:1)
   KDO(2)-lipid (A) + phosphatidylethanolamine (dioctadec-11-enoyl, n-C18:1) => 1,2-Diacyl-sn-glycerol (dioctadec-11-enoyl, n-C18:1) + phosphoethanolamine KDO(2)-lipid (A)  (periplasm)
   Genes: eptB

54. phosphoethanolamine lipid A transport via ABC system (periplasm to extracellular)
   ATP [cytoplasm] + H2O [cytoplasm] + phosphoethanolamine KDO(2)-lipid (A) [periplasm] => H+ [cytoplasm] + phosphoethanolamine KDO(2)-lipid (A) [extracellular] + Phosphate [cytoplasm] + ADP [cytoplasm]
   Genes: (((lptA and lptB) and lptC) and lptF) and lptG

55. phosphoethanolamine transferase (c-C16:1)
   KDO(2)-lipid (A) + phosphatidylethanolamine (dihexadec-9enoyl, n-C16:1) => 1,2-Diacyl-sn-glycerol (dihexadec-9-enoyl, n-C16:1) + phosphoethanolamine KDO(2)-lipid (A)  (periplasm)
   Genes: eptB

56. lipid A transport via ABC system (periplasm to extracellular)
   KDO(2)-lipid (A) [periplasm] + ATP [cytoplasm] + H2O [cytoplasm] => H+ [cytoplasm] + KDO(2)-lipid (A) [extracellular] + Phosphate [cytoplasm] + ADP [cytoplasm]
   Genes: (((lptA and lptB) and lptC) and lptF) and lptG

57. Lipid A:hexadecanoate transferase (n-C16:0) (extracellular membrane)
   Hexadecanoate (n-C16:0) + H+ + KDO(2)-lipid (A) => hepta-acylated KDO(2)-lipid (A) + H2O  (extracellular)
   Genes: pagP

58. KDO(2)-lipid IV A transport via ABC system (periplasm to extracellular)
   ATP [cytoplasm] + KDO(2)-lipid IV(A) [periplasm] + H2O [cytoplasm] => H+ [cytoplasm] + KDO(2)-lipid IV(A) [extracellular] + Phosphate [cytoplasm] + ADP [cytoplasm]
   Genes: (((lptA and lptB) and lptC) and lptF) and lptG

59. sedoheptulose 7-phosphate isomerase, EC 5.3.1.28
   Sedoheptulose 7-phosphate => D-Glycero-D-manno-heptose 7-phosphate  (cytoplasm)
   Genes: gmhA

60. D-glycero-D-manno-heptose 7-phosphate kinase
   D-Glycero-D-manno-heptose 7-phosphate + ATP => H+ + ADP + D-Glycero-D-manno-heptose 1,7-bisphosphate  (cytoplasm)
   Genes: hldE

61. D-glycero-D-manno-heptose 1,7-bisphosphate phosphatase
   H2O + D-Glycero-D-manno-heptose 1,7-bisphosphate => D-Glycero-D-manno-heptose 1-phosphate + Phosphate  (cytoplasm)
   Genes: gmhB

62. D-glycero-D-manno-hepose 1-phosphate adenyltransferase, EC 2.7.7.70
   H+ + ATP + D-Glycero-D-manno-heptose 1-phosphate => Diphosphate + ADP-D-glycero-D-manno-heptose  (cytoplasm)
   Genes: hldE

63. ADP-D-glycero-D-manno-heptose epimerase, EC 5.1.3.20
   ADP-D-glycero-D-manno-heptose => ADP-L-glycero-D-manno-heptose  (cytoplasm)
   Genes: rfaD

64. rhamanosyl-N-acetylglucosamyl-undecaprenyl diphosphate O-acetyltransferase (LPS O16 antigen biosynthesis)
   Acetyl-CoA + rhamanosyl-N-acetylglucosamyl-undecaprenyl diphosphate => O-acetyl-rhamanosyl-N-acetylglucosamyl-undecaprenyl diphosphate + CoA  (cytoplasm)
   Genes: wbbJ

65. glucosyltransferase I (LPS O16 antigen biosynthesis)
   O-acetyl-rhamanosyl-N-acetylglucosamyl-undecaprenyl diphosphate + UDPglucose => glucosyl-O-acetyl-rhamanosyl-N-acetylglucosamyl-undecaprenyl diphosphate + H+ + UDP  (cytoplasm)
   Genes: wbbK

66. galactofuranosyltransferase (LPS O16 antigen biosynthesis)
   glucosyl-O-acetyl-rhamanosyl-N-acetylglucosamyl-undecaprenyl diphosphate + UDP-D-galacto-1,4-furanose => galactofuranosyl-glucosyl-O-acetyl-rhamanosyl-N-acetylglucosamyl-undecaprenyl diphosphate + H+ + UDP  (cytoplasm)
   Genes: wbbI

67. glucosyltransferase II (LPS O16 antigen biosynthesis)
   galactofuranosyl-glucosyl-O-acetyl-rhamanosyl-N-acetylglucosamyl-undecaprenyl diphosphate + UDPglucose => H+ + O16 antigen undecaprenyl diphosphate + UDP  (cytoplasm)

68. O16 antigen (flippase, cytoplasm to periplasm)
   O16 antigen undecaprenyl diphosphate [cytoplasm] => O16 antigen undecaprenyl diphosphate [periplasm]
   Genes: rfbX

69. O16 antigen polymerase (periplasm)
   O16 antigen undecaprenyl diphosphate + (O16 antigen)x3 undecaprenyl diphosphate => Undecaprenyl diphosphate + (O16 antigen)x4 undecaprenyl diphosphate + H+  (periplasm)
   Genes: wbbH and wzzB

70. O16 antigen polymerase (periplasm)
   2 O16 antigen undecaprenyl diphosphate => Undecaprenyl diphosphate + (O16 antigen)x2 undecaprenyl diphosphate + H+  (periplasm)
   Genes: wbbH and wzzB

71. O16 antigen polymerase (periplasm)
   O16 antigen undecaprenyl diphosphate + (O16 antigen)x2 undecaprenyl diphosphate => Undecaprenyl diphosphate + (O16 antigen)x3 undecaprenyl diphosphate + H+  (periplasm)
   Genes: wbbH and wzzB

Subsystem: Lipopolysaccharide Biosynthesis / Recycling